seleno-amino acid detoxification and volatilization III in Enterococcus faecalis
Subsystem of KB1 (AGStecher/OMM12-Resource), a genome-scale metabolic model of Enterococcus faecalis. It holds 4 reactions and 2 genes.

reaction | equation | compartment | EC | gene rule | PMID
L-methionine methanethiol-lyase (deaminating;2-oxobutanoate-forming) | H2O + L-Methionine → NH3 + MTTL + 2-Oxobutyrate | cytosol | 4.4.1.11 | QQR12972_1 or QQR13350_1 | -
Selenomethionine methanethiol-lyase (deaminating) | H2O + Selenomethionine ⇌ NH3 + 2-Oxobutyrate + Methaneselenol | cytosol | 4.4.1.1, 4.2.1.15 | QQR12972_1 or QQR13350_1 | -
L-methionine methanethiol-lyase | L-Methionine ⇌ MTTL + 2-Aminobut-2-enoate | cytosol | 4.4.1.11 | QQR12972_1 or QQR13350_1 | -
2-Aminobut-2-enoate aminohydrolase (spontaneous) | H2O + 2-Aminobut-2-enoate → NH3 + 2-Oxobutyrate | cytosol | 4.4.1.1, 4.2.1.15 | QQR12972_1 or QQR13350_1 | -